AGORA2 Lactobacillus iners DSM 13335: Glycolysis/gluconeogenesis
Organism: Lactobacillus iners DSM 13335
18 reactions and 24 genes.
Reactions are grouped by the subsystem they have in other AGORA2 strains.

- Ethanol + NAD+ ⇌ Acetaldehyde + H+ + NADH in the cytoplasm. alcohol dehydrogenase (ethanol) (EC 1.1.1.1, 1.1.1.71), encoded by g.2008.peg.786 or g.2008.peg.786.
- D-Glycerate 2-phosphate ⇌ H2O + Phosphoenolpyruvate in the cytoplasm. Enolase (EC 4.2.1.11), encoded by 525328.4.1034_3.peg or 525328.4.741_3.peg.
- ADP + H+ + Phosphoenolpyruvate → ATP + Pyruvate in the cytoplasm. Pyruvate Kinase (EC 2.7.1.40), encoded by 525328.4.1132_36.peg.
- L-lactate + NAD+ ⇌ H+ + NADH + Pyruvate in the cytoplasm. L-Lactate Dehydrogenase (EC 1.1.1.27), encoded by g.2008.peg.138 or g.2008.peg.883 or g.2008.peg.883 or g.2008.peg.138.
- ATP + D-Fructose 1-phosphate → ADP + D-Fructose 1,6-bisphosphate + H+ in the cytoplasm. fructose-1-phosphate kinase (EC 2.7.1.56), encoded by 525328.4.peg.992.
- D-Fructose 1,6-bisphosphate ⇌ Dihydroxyacetone phosphate + Glyceraldehyde 3-phosphate in the cytoplasm. Fructose-Bisphosphate Aldolase (EC 4.1.2.13), encoded by 525328.4.141_5.peg.
- Dihydroxyacetone phosphate ⇌ Glyceraldehyde 3-phosphate in the cytoplasm. Triose-Phosphate Isomerase (EC 5.3.1.1), encoded by 525328.4.740_45.peg.
- Glyceraldehyde 3-phosphate + NAD+ + phosphate ⇌ 3-Phospho-D-glyceroyl phosphate + H+ + NADH in the cytoplasm. Glyceraldehyde-3-Phosphate Dehydrogenase (EC 1.2.1.12, 1.2.1.59), encoded by 525328.4.peg.738.
- 3-Phospho-D-glycerate + ATP ⇌ 3-Phospho-D-glyceroyl phosphate + ADP in the cytoplasm. Phosphoglycerate Kinase (EC 2.7.2.3), encoded by 525328.4.739_30.peg.
- ATP + D-glucose → ADP + D-Glucose 6-phosphate + H+ in the cytoplasm. Hexokinase (D-Glucose:ATP) (EC 2.7.1.1, 2.7.1.2), no gene assigned.
- D-Glucose 6-phosphate ⇌ beta-D-glucose 6-phosphate in the cytoplasm. alpha-D-Glucose 6-phosphate ketol-isomerase (EC 5.3.1.9), encoded by g.2008.peg.489.
- beta-D-glucose 6-phosphate ⇌ D-Fructose 6-phosphate in the cytoplasm. beta-D-Glucose 6-phosphate ketol-isomerase (EC 5.3.1.9), encoded by g.2008.peg.489.
- ATP + D-Fructose 6-phosphate → ADP + D-Fructose 1,6-bisphosphate + H+ in the cytoplasm. Phosphofructokinase (EC 2.7.1.11), encoded by 525328.4.1133_22.peg.
- D-Glucose 6-phosphate ⇌ D-Fructose 6-phosphate in the cytoplasm. Glucose-6-Phosphate Isomerase (EC 5.3.1.9), encoded by 525328.4.386_27.peg.
- beta D-Glucose 1-phosphate ⇌ beta-D-glucose 6-phosphate in the cytoplasm. phosphoglucomutase (EC 5.4.2.2), encoded by g.2008.peg.1113 or g.2008.peg.1113.
- D-Glucose 1-phosphate ⇌ D-Glucose 6-phosphate in the cytoplasm. Phosphoglucomutase (EC 5.4.2.2, 5.4.2.5, 5.4.2.8), encoded by g.2008.peg.580 or g.2008.peg.1113.
- ATP + D-Tagatose 6-phosphate → ADP + H+ + D-Tagatose 1,6-biphosphate in the cytoplasm. Phosphofructokinase (EC 2.7.1.11), encoded by (g.2008.peg.1153 and (g.2008.peg.1153 or g.2008.peg.1058)) or g.2008.peg.346 or g.2008.peg.952 or g.2008.peg.703.
- D-Glycerate 2-phosphate ⇌ 3-Phospho-D-glycerate in the cytoplasm. Phosphoglycerate Mutase (EC 5.4.2.1, 5.4.2.11, 5.4.2.12), encoded by 525328.4.605_33.peg or 525328.4.835_33.peg or 525328.4.898_33.peg.

Genes: g.2008.peg.786, 525328.4.1034_3.peg, 525328.4.741_3.peg, 525328.4.141_5.peg, 525328.4.peg.992, g.2008.peg.489, 525328.4.peg.738, g.2008.peg.138, g.2008.peg.883, 525328.4.1133_22.peg, g.2008.peg.1153, g.2008.peg.1058, g.2008.peg.346, g.2008.peg.952, g.2008.peg.703, 525328.4.386_27.peg, 525328.4.739_30.peg, 525328.4.605_33.peg, 525328.4.835_33.peg, 525328.4.898_33.peg, g.2008.peg.580, g.2008.peg.1113, 525328.4.1132_36.peg, 525328.4.740_45.peg